# Fatty acid metabolism - Flammeovirga yaeyamensis
KEGG pathway fya01212
Organism: Flammeovirga yaeyamensis (Prokaryotes > Bacteria > Bacteroidota > Flammeovirga)
The steps and any description are KEGG's general ones. This genome's genes are matched to them by orthology.
Class: Pathway map

[Fatty acid biosynthesis, elongation (module M00083, complete in this genome)]
1. Acetyl-[acyl-carrier protein] + Malonyl-[acyl-carrier protein] => Acetoacetyl-[acp]. Acetyl-[acyl-carrier protein] + Malonyl-[acyl-carrier protein] <=> Acetoacetyl-[acp] + CO2 + Acyl-carrier protein (R04355, EC 2.3.1.179). Catalysed by 3-oxoacyl-[acyl-carrier-protein] synthase II: fabF (KMW28_04900).
2. Acetoacetyl-[acp] => (3R)-3-Hydroxybutanoyl-[acyl-carrier protein]. (3R)-3-Hydroxybutanoyl-[acyl-carrier protein] + NADP+ <=> Acetoacetyl-[acp] + NADPH + H+ (R04533, EC 1.1.1.100). Catalysed by 3-oxoacyl-[acyl-carrier protein] reductase: KMW28_03470, KMW28_06835, KMW28_09910, fabG (KMW28_17580), fabG (KMW28_20995).
3. (3R)-3-Hydroxybutanoyl-[acyl-carrier protein] => But-2-enoyl-[acyl-carrier protein]. (3R)-3-Hydroxybutanoyl-[acyl-carrier protein] <=> But-2-enoyl-[acyl-carrier protein] + H2O (R04428, EC 4.2.1.59). Catalysed by UDP-3-O-[3-hydroxymyristoyl] N-acetylglucosamine deacetylase / 3-hydroxyacyl-[acyl-carrier-protein] dehydratase: KMW28_17900.
4. But-2-enoyl-[acyl-carrier protein] => Butyryl-[acp]. Butyryl-[acp] + NAD+ <=> But-2-enoyl-[acyl-carrier protein] + NADH + H+ (R04429, EC 1.3.1.9). Catalysed by enoyl-[acyl-carrier protein] reductase / trans-2-enoyl-CoA reductase (NAD+): fabV (KMW28_17110); enoyl-[acyl-carrier protein] reductase II: KMW28_12440.
5. Butyryl-[acp] + Malonyl-[acyl-carrier protein] => 3-Oxohexanoyl-[acp]. Butyryl-[acp] + Malonyl-[acyl-carrier protein] <=> 3-Oxohexanoyl-[acp] + CO2 + Acyl-carrier protein (R04952, EC 2.3.1.179). Catalysed by 3-oxoacyl-[acyl-carrier-protein] synthase II: fabF.
6. 3-Oxohexanoyl-[acp] => (3R)-3-Hydroxyhexanoyl-[acyl-carrier protein]. (3R)-3-Hydroxyhexanoyl-[acyl-carrier protein] + NADP+ <=> 3-Oxohexanoyl-[acp] + NADPH + H+ (R04953, EC 1.1.1.100). Catalysed by 3-oxoacyl-[acyl-carrier protein] reductase: KMW28_03470, KMW28_06835, KMW28_09910, fabG.
7. (3R)-3-Hydroxyhexanoyl-[acyl-carrier protein] => trans-Hex-2-enoyl-[acp]. (3R)-3-Hydroxyhexanoyl-[acyl-carrier protein] <=> trans-Hex-2-enoyl-[acp] + H2O (R04954, EC 4.2.1.59). Catalysed by UDP-3-O-[3-hydroxymyristoyl] N-acetylglucosamine deacetylase / 3-hydroxyacyl-[acyl-carrier-protein] dehydratase: KMW28_17900.
8. trans-Hex-2-enoyl-[acp] => Hexanoyl-[acp]. Hexanoyl-[acp] + NAD+ <=> trans-Hex-2-enoyl-[acp] + NADH + H+ (R04955, EC 1.3.1.9). Catalysed by enoyl-[acyl-carrier protein] reductase / trans-2-enoyl-CoA reductase (NAD+): fabV; enoyl-[acyl-carrier protein] reductase II: KMW28_12440.
9. Hexanoyl-[acp] + Malonyl-[acyl-carrier protein] => 3-Oxooctanoyl-[acp]. Hexanoyl-[acp] + Malonyl-[acyl-carrier protein] <=> 3-Oxooctanoyl-[acp] + CO2 + Acyl-carrier protein (R04957, EC 2.3.1.179). Catalysed by 3-oxoacyl-[acyl-carrier-protein] synthase II: fabF.
10. 3-Oxooctanoyl-[acp] => (3R)-3-Hydroxyoctanoyl-[acyl-carrier protein]. (3R)-3-Hydroxyoctanoyl-[acyl-carrier protein] + NADP+ <=> 3-Oxooctanoyl-[acp] + NADPH + H+ (R04536, EC 1.1.1.100). Catalysed by 3-oxoacyl-[acyl-carrier protein] reductase: KMW28_03470, KMW28_06835, KMW28_09910, fabG.
11. (3R)-3-Hydroxyoctanoyl-[acyl-carrier protein] => trans-Oct-2-enoyl-[acp]. (3R)-3-Hydroxyoctanoyl-[acyl-carrier protein] <=> trans-Oct-2-enoyl-[acp] + H2O (R04537, EC 4.2.1.59). Catalysed by UDP-3-O-[3-hydroxymyristoyl] N-acetylglucosamine deacetylase / 3-hydroxyacyl-[acyl-carrier-protein] dehydratase: KMW28_17900.
12. trans-Oct-2-enoyl-[acp] => Octanoyl-[acp]. Octanoyl-[acp] + NAD+ <=> trans-Oct-2-enoyl-[acp] + NADH + H+ (R04958, EC 1.3.1.9). Catalysed by enoyl-[acyl-carrier protein] reductase / trans-2-enoyl-CoA reductase (NAD+): fabV; enoyl-[acyl-carrier protein] reductase II: KMW28_12440.
13. Octanoyl-[acp] + Malonyl-[acyl-carrier protein] => 3-Oxodecanoyl-[acp]. Octanoyl-[acp] + Malonyl-[acyl-carrier protein] <=> 3-Oxodecanoyl-[acp] + CO2 + Acyl-carrier protein (R04960, EC 2.3.1.179). Catalysed by 3-oxoacyl-[acyl-carrier-protein] synthase II: fabF.
14. 3-Oxodecanoyl-[acp] => (3R)-3-Hydroxydecanoyl-[acyl-carrier protein]. (3R)-3-Hydroxydecanoyl-[acyl-carrier protein] + NADP+ <=> 3-Oxodecanoyl-[acp] + NADPH (R04534, EC 1.1.1.100). Catalysed by 3-oxoacyl-[acyl-carrier protein] reductase: KMW28_03470, KMW28_06835, KMW28_09910, fabG.
15. (3R)-3-Hydroxydecanoyl-[acyl-carrier protein] => trans-Dec-2-enoyl-[acp]. (3R)-3-Hydroxydecanoyl-[acyl-carrier protein] <=> trans-Dec-2-enoyl-[acp] + H2O (R04535, EC 4.2.1.59). Catalysed by UDP-3-O-[3-hydroxymyristoyl] N-acetylglucosamine deacetylase / 3-hydroxyacyl-[acyl-carrier-protein] dehydratase: KMW28_17900.
16. trans-Dec-2-enoyl-[acp] => Decanoyl-[acp]. Decanoyl-[acp] + NAD+ <=> trans-Dec-2-enoyl-[acp] + NADH + H+ (R04961, EC 1.3.1.9). Catalysed by enoyl-[acyl-carrier protein] reductase / trans-2-enoyl-CoA reductase (NAD+): fabV; enoyl-[acyl-carrier protein] reductase II: KMW28_12440.
17. Decanoyl-[acp] + Malonyl-[acyl-carrier protein] => 3-Oxododecanoyl-[acp]. Decanoyl-[acp] + Malonyl-[acyl-carrier protein] <=> 3-Oxododecanoyl-[acp] + CO2 + Acyl-carrier protein (R04963, EC 2.3.1.179). Catalysed by 3-oxoacyl-[acyl-carrier-protein] synthase II: fabF.
18. 3-Oxododecanoyl-[acp] => (3R)-3-Hydroxydodecanoyl-[acyl-carrier protein]. (3R)-3-Hydroxydodecanoyl-[acyl-carrier protein] + NADP+ <=> 3-Oxododecanoyl-[acp] + NADPH + H+ (R04964, EC 1.1.1.100). Catalysed by 3-oxoacyl-[acyl-carrier protein] reductase: KMW28_03470, KMW28_06835, KMW28_09910, fabG.
19. (3R)-3-Hydroxydodecanoyl-[acyl-carrier protein] => trans-Dodec-2-enoyl-[acp]. (3R)-3-Hydroxydodecanoyl-[acyl-carrier protein] <=> trans-Dodec-2-enoyl-[acp] + H2O (R04965, EC 4.2.1.59). Catalysed by UDP-3-O-[3-hydroxymyristoyl] N-acetylglucosamine deacetylase / 3-hydroxyacyl-[acyl-carrier-protein] dehydratase: KMW28_17900.
20. trans-Dodec-2-enoyl-[acp] => Dodecanoyl-[acyl-carrier protein]. Dodecanoyl-[acyl-carrier protein] + NAD+ <=> trans-Dodec-2-enoyl-[acp] + NADH + H+ (R04724, EC 1.3.1.9). Catalysed by enoyl-[acyl-carrier protein] reductase / trans-2-enoyl-CoA reductase (NAD+): fabV; enoyl-[acyl-carrier protein] reductase II: KMW28_12440.
21. Dodecanoyl-[acyl-carrier protein] + Malonyl-[acyl-carrier protein] => 3-Oxotetradecanoyl-[acp]. Dodecanoyl-[acyl-carrier protein] + Malonyl-[acyl-carrier protein] <=> 3-Oxotetradecanoyl-[acp] + CO2 + Acyl-carrier protein (R04726, EC 2.3.1.179). Catalysed by 3-oxoacyl-[acyl-carrier-protein] synthase II: fabF.
22. 3-Oxotetradecanoyl-[acp] => (3R)-3-Hydroxytetradecanoyl-[acyl-carrier protein]. (3R)-3-Hydroxytetradecanoyl-[acyl-carrier protein] + NADP+ <=> 3-Oxotetradecanoyl-[acp] + NADPH + H+ (R04566, EC 1.1.1.100). Catalysed by 3-oxoacyl-[acyl-carrier protein] reductase: KMW28_03470, KMW28_06835, KMW28_09910, fabG.
23. (3R)-3-Hydroxytetradecanoyl-[acyl-carrier protein] => trans-Tetradec-2-enoyl-[acp]. (3R)-3-Hydroxytetradecanoyl-[acyl-carrier protein] <=> trans-Tetradec-2-enoyl-[acp] + H2O (R04568, EC 4.2.1.59). Catalysed by UDP-3-O-[3-hydroxymyristoyl] N-acetylglucosamine deacetylase / 3-hydroxyacyl-[acyl-carrier-protein] dehydratase: KMW28_17900.
24. trans-Tetradec-2-enoyl-[acp] => Tetradecanoyl-[acp]. Tetradecanoyl-[acp] + NAD+ <=> trans-Tetradec-2-enoyl-[acp] + NADH + H+ (R04966, EC 1.3.1.9). Catalysed by enoyl-[acyl-carrier protein] reductase / trans-2-enoyl-CoA reductase (NAD+): fabV; enoyl-[acyl-carrier protein] reductase II: KMW28_12440.
25. Tetradecanoyl-[acp] + Malonyl-[acyl-carrier protein] => 3-Oxohexadecanoyl-[acp]. Tetradecanoyl-[acp] + Malonyl-[acyl-carrier protein] <=> 3-Oxohexadecanoyl-[acp] + CO2 + Acyl-carrier protein (R04968, EC 2.3.1.179). Catalysed by 3-oxoacyl-[acyl-carrier-protein] synthase II: fabF.
26. 3-Oxohexadecanoyl-[acp] => (3R)-3-Hydroxypalmitoyl-[acyl-carrier protein]. (3R)-3-Hydroxypalmitoyl-[acyl-carrier protein] + NADP+ <=> 3-Oxohexadecanoyl-[acp] + NADPH + H+ (R04543, EC 1.1.1.100). Catalysed by 3-oxoacyl-[acyl-carrier protein] reductase: KMW28_03470, KMW28_06835, KMW28_09910, fabG.
27. (3R)-3-Hydroxypalmitoyl-[acyl-carrier protein] => trans-Hexadec-2-enoyl-[acp]. (3R)-3-Hydroxypalmitoyl-[acyl-carrier protein] <=> trans-Hexadec-2-enoyl-[acp] + H2O (R04544, EC 4.2.1.59). Catalysed by UDP-3-O-[3-hydroxymyristoyl] N-acetylglucosamine deacetylase / 3-hydroxyacyl-[acyl-carrier-protein] dehydratase: KMW28_17900.
28. trans-Hexadec-2-enoyl-[acp] => Hexadecanoyl-[acp]. Hexadecanoyl-[acp] + NAD+ <=> trans-Hexadec-2-enoyl-[acp] + NADH + H+ (R04969, EC 1.3.1.9). Catalysed by enoyl-[acyl-carrier protein] reductase / trans-2-enoyl-CoA reductase (NAD+): fabV; enoyl-[acyl-carrier protein] reductase II: KMW28_12440.

[Fatty acid biosynthesis, initiation (module M00082, complete in this genome)]
1. Acetyl-CoA => Malonyl-CoA. ATP + Acetyl-CoA + HCO3- <=> ADP + Orthophosphate + Malonyl-CoA (R00742, EC 6.4.1.2). Catalysed by acetyl-CoA carboxylase, biotin carboxylase subunit: accC (KMW28_10755); acetyl-CoA carboxylase carboxyl transferase subunit alpha: KMW28_03120; acetyl-CoA carboxylase carboxyl transferase subunit beta: KMW28_16020; acetyl-CoA carboxylase biotin carboxyl carrier protein: accB (KMW28_10760).
2. Malonyl-CoA => Malonyl-[acyl-carrier protein]. Malonyl-CoA + Acyl-carrier protein <=> CoA + Malonyl-[acyl-carrier protein] (R01626, EC 2.3.1.39). Catalysed by [acyl-carrier-protein] S-malonyltransferase: fabD (KMW28_02280).
3. From the substrate of step 1: Acetyl-CoA => Acetyl-[acyl-carrier protein]. Reaction R01624. No gene is listed for this step.
4. Acetyl-[acyl-carrier protein] + Malonyl-[acyl-carrier protein] => Acetoacetyl-[acp]. Reaction R04355 (fabF), as in step 1 of module M00083.
Alternative to steps 3-4: Acetyl-CoA + Malonyl-[acyl-carrier protein] => Acetoacetyl-[acp]. Acetyl-CoA + Malonyl-[acyl-carrier protein] <=> Acetoacetyl-[acp] + CoA + CO2 (R10707, EC 2.3.1.180). Catalysed by 3-oxoacyl-[acyl-carrier-protein] synthase III: KMW28_08600, KMW28_10770, KMW28_14045, KMW28_20990.

[Further reactions]
(S)-3-Hydroxyhexadecanoyl-CoA <=> 3-Oxopalmitoyl-CoA. (S)-3-Hydroxyhexadecanoyl-CoA + NAD+ <=> 3-Oxopalmitoyl-CoA + NADH + H+ (R04737, EC 1.1.1.35). Catalysed by 3-hydroxyacyl-CoA dehydrogenase: KMW28_02015.
3-Oxopalmitoyl-CoA <=> Tetradecanoyl-CoA + Acetyl-CoA. Tetradecanoyl-CoA + Acetyl-CoA <=> CoA + 3-Oxopalmitoyl-CoA (R03991, EC 2.3.1.16). Catalysed by acetyl-CoA acyltransferase: KMW28_02020.
(S)-3-Hydroxytetradecanoyl-CoA <=> 3-Oxotetradecanoyl-CoA. (S)-3-Hydroxytetradecanoyl-CoA + NAD+ <=> 3-Oxotetradecanoyl-CoA + NADH (R04739, EC 1.1.1.35). Catalysed by 3-hydroxyacyl-CoA dehydrogenase: KMW28_02015.
3-Oxotetradecanoyl-CoA <=> Lauroyl-CoA + Acetyl-CoA. Lauroyl-CoA + Acetyl-CoA <=> CoA + 3-Oxotetradecanoyl-CoA (R03858, EC 2.3.1.16). Catalysed by acetyl-CoA acyltransferase: KMW28_02020.
(S)-3-Hydroxydodecanoyl-CoA <=> 3-Oxododecanoyl-CoA. (S)-3-Hydroxydodecanoyl-CoA + NAD+ <=> 3-Oxododecanoyl-CoA + NADH + H+ (R04741, EC 1.1.1.35). Catalysed by 3-hydroxyacyl-CoA dehydrogenase: KMW28_02015.
3-Oxododecanoyl-CoA <=> Decanoyl-CoA + Acetyl-CoA. Decanoyl-CoA + Acetyl-CoA <=> CoA + 3-Oxododecanoyl-CoA (R04742, EC 2.3.1.16). Catalysed by acetyl-CoA acyltransferase: KMW28_02020.
(S)-Hydroxydecanoyl-CoA <=> 3-Oxodecanoyl-CoA. (S)-Hydroxydecanoyl-CoA + NAD+ <=> 3-Oxodecanoyl-CoA + NADH + H+ (R04743, EC 1.1.1.35). Catalysed by 3-hydroxyacyl-CoA dehydrogenase: KMW28_02015.
3-Oxodecanoyl-CoA <=> Octanoyl-CoA + Acetyl-CoA. Octanoyl-CoA + Acetyl-CoA <=> CoA + 3-Oxodecanoyl-CoA (R03778, EC 2.3.1.16). Catalysed by acetyl-CoA acyltransferase: KMW28_02020.
(S)-3-Hydroxyoctanoyl-CoA <=> 3-Oxooctanoyl-CoA. (S)-3-Hydroxyoctanoyl-CoA + NAD+ <=> 3-Oxooctanoyl-CoA + NADH + H+ (R04745, EC 1.1.1.35). Catalysed by 3-hydroxyacyl-CoA dehydrogenase: KMW28_02015.
3-Oxooctanoyl-CoA <=> Hexanoyl-CoA + Acetyl-CoA. Hexanoyl-CoA + Acetyl-CoA <=> CoA + 3-Oxooctanoyl-CoA (R04747, EC 2.3.1.16). Catalysed by acetyl-CoA acyltransferase: KMW28_02020.
Hexanoyl-CoA => trans-Hex-2-enoyl-CoA. Hexanoyl-CoA + FAD <=> trans-Hex-2-enoyl-CoA + FADH2 (R04751, EC 1.3.8.1). Catalysed by butyryl-CoA dehydrogenase: KMW28_02465.
(S)-Hydroxyhexanoyl-CoA <=> 3-Oxohexanoyl-CoA. (S)-Hydroxyhexanoyl-CoA + NAD+ <=> 3-Oxohexanoyl-CoA + NADH + H+ (R04748, EC 1.1.1.35). Catalysed by 3-hydroxyacyl-CoA dehydrogenase: KMW28_02015.
3-Oxohexanoyl-CoA <=> Butanoyl-CoA + Acetyl-CoA. Acetyl-CoA + Butanoyl-CoA <=> CoA + 3-Oxohexanoyl-CoA (R01177, EC 2.3.1.16, 2.3.1.9). Catalysed by acetyl-CoA C-acetyltransferase: KMW28_08375; acetyl-CoA acyltransferase: KMW28_02020.
Butanoyl-CoA <=> Crotonoyl-CoA. Butanoyl-CoA + FAD <=> FADH2 + Crotonoyl-CoA (R01175, EC 1.3.8.1). Catalysed by butyryl-CoA dehydrogenase: KMW28_02465.
(S)-3-Hydroxybutanoyl-CoA <=> Acetoacetyl-CoA. (S)-3-Hydroxybutanoyl-CoA + NAD+ <=> Acetoacetyl-CoA + NADH + H+ (R01975, EC 1.1.1.35). Catalysed by 3-hydroxyacyl-CoA dehydrogenase: KMW28_02015.
Acetoacetyl-CoA <=> Acetyl-CoA. 2 Acetyl-CoA <=> CoA + Acetoacetyl-CoA (R00238, EC 2.3.1.16, 2.3.1.9). Catalysed by acetyl-CoA C-acetyltransferase: KMW28_08375; acetyl-CoA acyltransferase: KMW28_02020.
Hexadecanoic acid => Palmitoyl-CoA. ATP + Hexadecanoic acid + CoA <=> AMP + Palmitoyl-CoA + Diphosphate (R01280, EC 6.2.1.3). Catalysed by long-chain-fatty-acid---CoA ligase: KMW28_06295, KMW28_08825, KMW28_14130, KMW28_20140, KMW28_25785.
Hexadecanoyl-[acp] => 3-Oxostearoyl-[acp]. Hexadecanoyl-[acp] + Malonyl-[acyl-carrier protein] <=> 3-Oxostearoyl-[acp] + Acyl-carrier protein + CO2 (R07762, EC 2.3.1.179). Catalysed by 3-oxoacyl-[acyl-carrier-protein] synthase II: fabF.
3-Oxostearoyl-[acp] => (3R)-3-Hydroxyoctadecanoyl-[acyl-carrier protein]. 3-Oxostearoyl-[acp] + NADPH + H+ <=> (3R)-3-Hydroxyoctadecanoyl-[acyl-carrier protein] + NADP+ (R07763, EC 1.1.1.100). Catalysed by 3-oxoacyl-[acyl-carrier protein] reductase: KMW28_03470, KMW28_06835, KMW28_09910, fabG.
(2E)-Octadecenoyl-[acp] => Octadecanoyl-[acyl-carrier protein]. (2E)-Octadecenoyl-[acp] + NADH + H+ <=> Octadecanoyl-[acyl-carrier protein] + NAD+ (R07765, EC 1.3.1.9). Catalysed by enoyl-[acyl-carrier protein] reductase II: KMW28_12440.
Links Stearoyl-CoA and Oleoyl-CoA. Stearoyl-CoA + 2 Ferrocytochrome b5 + Oxygen + 2 H+ <=> Oleoyl-CoA + 2 Ferricytochrome b5 + 2 H2O (R02222, EC 1.14.19.1). Catalysed by stearoyl-CoA desaturase (Delta-9 desaturase): KMW28_02780.

[Modules complete in this genome]
beta-Oxidation, acyl-CoA synthesis (M00086)
Fatty acid biosynthesis, initiation (M00082)
Fatty acid biosynthesis, elongation (M00083)
